# Metabolic pathways - Chloracidobacterium thermophilum (part 5 of 7)
KEGG pathway ctm01100
Organism: Chloracidobacterium thermophilum (Prokaryotes > Bacteria > Acidobacteriota > Chloracidobacterium)
The steps and any description are KEGG's general ones. This genome's genes are matched to them by orthology.

## Further reactions
- Demethylmenaquinol <=> Menaquinol. Demethylmenaquinol + S-Adenosyl-L-methionine <=> Menaquinol + S-Adenosyl-L-homocysteine (R09736, EC 2.1.1.163). Catalysed by demethylmenaquinone methyltransferase / 2-methoxy-6-polyprenyl-1,4-benzoquinol methylase: Cabther_A0515.
- Xylitol <=> D-Xylulose. Xylitol + NAD+ <=> D-Xylulose + NADH + H+ (R01896, EC 1.1.1.14). Catalysed by L-iditol 2-dehydrogenase: Cabther_A1105, Cabther_A1157.
- 2-(1,2-Epoxy-1,2-dihydrophenyl)acetyl-CoA <=> 2-Oxepin-2(3H)-ylideneacetyl-CoA (R09837, EC 5.3.3.18). Catalysed by 2-(1,2-epoxy-1,2-dihydrophenyl)acetyl-CoA isomerase: Cabther_B0102.
- 3-Oxo-5,6-dehydrosuberyl-CoA <=> 5-Carboxy-2-pentenoyl-CoA. 3-Oxo-5,6-dehydrosuberyl-CoA + CoA <=> 5-Carboxy-2-pentenoyl-CoA + Acetyl-CoA (R09839, EC 2.3.1.223). Catalysed by 2-(1,2-epoxy-1,2-dihydrophenyl)acetyl-CoA isomerase: Cabther_B0102.
- 5-Carboxy-2-pentenoyl-CoA <=> (3S)-3-Hydroxyadipyl-CoA. 5-Carboxy-2-pentenoyl-CoA + H2O <=> (3S)-3-Hydroxyadipyl-CoA (R06942, EC 4.2.1.17). Catalysed by 3-hydroxyacyl-CoA dehydrogenase / enoyl-CoA hydratase / 3-hydroxybutyryl-CoA epimerase: Cabther_B0570.
- (3S)-3-Hydroxyadipyl-CoA <=> 3-Oxoadipyl-CoA. (3S)-3-Hydroxyadipyl-CoA + NAD+ <=> 3-Oxoadipyl-CoA + NADH + H+ (R06941, EC 1.1.1.157, 1.1.1.35). Catalysed by 3-hydroxybutyryl-CoA dehydrogenase: Cabther_A0286, Cabther_B0060; 3-hydroxyacyl-CoA dehydrogenase / enoyl-CoA hydratase / 3-hydroxybutyryl-CoA epimerase: Cabther_B0570.
- 3-Oxoadipyl-CoA <=> Succinyl-CoA. Succinyl-CoA + Acetyl-CoA <=> CoA + 3-Oxoadipyl-CoA (R00829, EC 2.3.1.16). Catalysed by acetyl-CoA acyltransferase: Cabther_A1476.
- L-Leucine <=> 4-Methyl-2-oxopentanoate. L-Leucine + 2-Oxoglutarate <=> 4-Methyl-2-oxopentanoate + L-Glutamate (R01090, EC 2.6.1.42). Catalysed by branched-chain amino acid aminotransferase: Cabther_A0668, Cabther_A1998.
- 4-Methyl-2-oxopentanoate + Thiamin diphosphate <=> 3-Methyl-1-hydroxybutyl-ThPP + CO2 (R07601, EC 1.2.4.4). Catalysed by 2-oxoisovalerate dehydrogenase E1 component: Cabther_A1952.
- 3-Methyl-1-hydroxybutyl-ThPP + Enzyme N6-(lipoyl)lysine <=> [Dihydrolipoyllysine-residue (2-methylpropanoyl)transferase] S-(3-methylbutanoyl)dihydrolipoyllysine + Thiamin diphosphate (R07602, EC 1.2.4.4). Catalysed by 2-oxoisovalerate dehydrogenase E1 component: Cabther_A1952.
- 3-Methylbutanoyl-CoA <=> 3-Methylcrotonyl-CoA. 3-Methylbutanoyl-CoA + FAD <=> 3-Methylcrotonyl-CoA + FADH2 (R04095, EC 1.3.8.7). Catalysed by acyl-CoA dehydrogenase: Cabther_B0161.
- 3-Methylcrotonyl-CoA <=> 3-Methylglutaconyl-CoA. ATP + 3-Methylcrotonyl-CoA + HCO3- <=> ADP + Orthophosphate + 3-Methylglutaconyl-CoA (R04138, EC 6.4.1.4). Catalysed by 3-methylcrotonyl-CoA carboxylase beta subunit: Cabther_A0007, Cabther_A2118.
- Oxaloacetate <=> L-Aspartate. L-Aspartate + 2-Oxoglutarate <=> Oxaloacetate + L-Glutamate (R00355, EC 2.6.1.1). Catalysed by aspartate aminotransferase: Cabther_A2136, Cabther_A2164.
- Pyruvate <=> L-Alanine. L-Alanine + 2-Oxoglutarate <=> Pyruvate + L-Glutamate (R00258, EC 2.6.1.2). Catalysed by alanine-synthesizing transaminase: Cabther_A0785, Cabther_A0999.
- N-Acetyl-L-glutamate <=> N-Acetyl-L-glutamate 5-phosphate. ATP + N-Acetyl-L-glutamate <=> ADP + N-Acetyl-L-glutamate 5-phosphate (R02649, EC 2.7.2.8). Catalysed by acetylglutamate kinase: Cabther_B0220.
- N-Acetylornithine + Carbamoyl phosphate <=> N-Acetyl-L-citrulline. Carbamoyl phosphate + N-Acetylornithine <=> Orthophosphate + N-Acetyl-L-citrulline (R07245, EC 2.1.3.9). Catalysed by N-acetylornithine carbamoyltransferase: Cabther_B0219.
- Anthraniloyl-CoA <=> 2-Methylquinolin-4-ol. Anthraniloyl-CoA + 2 Malonyl-CoA <=> 2-Methylquinolin-4-ol + 3 CO2 + 3 CoA (R12049, EC 2.3.1.-). Catalysed by acyl carrier protein: Cabther_A1564.
- Indoleglycerol phosphate <=> Indole. Indoleglycerol phosphate <=> Indole + D-Glyceraldehyde 3-phosphate (R02340, EC 4.2.1.20). Catalysed by tryptophan synthase alpha chain: Cabther_B0025; tryptophan synthase beta chain: Cabther_B0325.
- Acetate <=> Acetyl-CoA. ATP + Acetate + CoA <=> AMP + Diphosphate + Acetyl-CoA (R00235, EC 6.2.1.1). Catalysed by acetyl-CoA synthetase: Cabther_B0662.
- 5,10-Methylenetetrahydrofolate <=> 5-Methyltetrahydrofolate. 5-Methyltetrahydrofolate + NAD+ <=> 5,10-Methylenetetrahydrofolate + NADH + H+ (R07168, EC 1.5.1.54). Catalysed by methionine synthase / methylenetetrahydrofolate reductase (NADH): Cabther_A0222.
- 2-Oxo-3-hydroxy-4-phosphobutanoate <=> O-Phospho-4-hydroxy-L-threonine. O-Phospho-4-hydroxy-L-threonine + 2-Oxoglutarate <=> 2-Oxo-3-hydroxy-4-phosphobutanoate + L-Glutamate (R05085, EC 2.6.1.52). Catalysed by phosphoserine aminotransferase: Cabther_A0876.
- Pyridoxine phosphate <=> Pyridoxal phosphate. Pyridoxine phosphate + Oxygen <=> Hydrogen peroxide + Pyridoxal phosphate (R00278, EC 1.4.3.5). Catalysed by pyridoxamine 5'-phosphate oxidase: Cabther_A0215.
- 2-Dehydro-3-deoxy-6-phospho-D-gluconate <=> D-Glyceraldehyde 3-phosphate + Pyruvate (R05605, EC 4.1.2.14). Catalysed by 2-dehydro-3-deoxyphosphogluconate aldolase / (4S)-4-hydroxy-2-oxoglutarate aldolase: Cabther_A0609.
- 2-trans,6-trans-Farnesal <=> Farnesoic acid. 2-trans,6-trans-Farnesal + NAD+ + H2O <=> Farnesoic acid + NADH + H+ (R08146, EC 1.2.1.3). Catalysed by aldehyde dehydrogenase (NAD+): Cabther_B0254.
- L-Threonine <=> 2-Oxobutanoate. L-Threonine <=> 2-Oxobutanoate + Ammonia (R00996, EC 4.3.1.19). Catalysed by threonine dehydratase: Cabther_B0605.
- S-Adenosyl-L-homocysteine <=> S-Ribosyl-L-homocysteine. S-Adenosyl-L-homocysteine + H2O <=> S-Ribosyl-L-homocysteine + Adenine (R00194, EC 3.2.2.9). Catalysed by adenosylhomocysteine nucleosidase: Cabther_B0596.
- 7,8-Dihydroneopterin 3'-triphosphate <=> 6-Pyruvoyltetrahydropterin. 7,8-Dihydroneopterin 3'-triphosphate <=> 6-Pyruvoyltetrahydropterin + Triphosphate (R04286, EC 4.2.3.12). Catalysed by 6-pyruvoyltetrahydropterin/6-carboxytetrahydropterin synthase: Cabther_A0793, Cabther_A2073.
- L-Serine <=> O-Acetyl-L-serine. L-Serine + Acetyl-CoA <=> O-Acetyl-L-serine + CoA (R00586, EC 2.3.1.30). Catalysed by serine O-acetyltransferase: Cabther_A2049.
- Lycopene <=> 1-Hydroxy-1,2-dihydrolycopene. Lycopene + H2O <=> 1-Hydroxy-1,2-dihydrolycopene (R07519, EC 4.2.1.131). Catalysed by carotenoid 1,2-hydratase: Cabther_A0575.
- Anhydrorhodovibrin <=> Rhodovibrin. Anhydrorhodovibrin + H2O <=> Rhodovibrin (R07522, EC 4.2.1.131). Catalysed by carotenoid 1,2-hydratase: Cabther_A0575.
- (2R)-3-Sulfolactate <=> 3-Sulfopyruvate. (2R)-3-Sulfolactate + NAD+ <=> 3-Sulfopyruvate + NADH + H+ (R07136, EC 1.1.1.37). Catalysed by malate dehydrogenase: Cabther_B0639.
- L-Arginine <=> L-Ornithine + Urea. L-Arginine + H2O <=> L-Ornithine + Urea (R00551, EC 3.5.3.1). Catalysed by arginase: Cabther_A0669.
- LysW-gamma-L-alpha-aminoadipyl 6-phosphate <=> LysW-gamma-L-alpha-aminoadipate 6-semialdehyde. LysW-gamma-L-alpha-aminoadipyl 6-phosphate + NADPH + H+ <=> LysW-gamma-L-alpha-aminoadipate 6-semialdehyde + NADP+ + Orthophosphate (R09777, EC 1.2.1.103). Catalysed by [amino group carrier protein]-6-phospho-L-2-aminoadipate/5-phospho-L-glutamate reductase: Cabther_B0218.
- LysW-gamma-L-alpha-aminoadipate 6-semialdehyde <=> LysW-gamma-L-lysine. LysW-gamma-L-alpha-aminoadipate 6-semialdehyde + L-Glutamate <=> LysW-gamma-L-lysine + 2-Oxoglutarate (R09778, EC 2.6.1.118). Catalysed by [amino-group carrier protein]-gamma-(L-lysyl/L-ornithyl)-L-glutamate aminotransferase: Cabther_A0540.
- O-Phospho-L-homoserine <=> L-Threonine. O-Phospho-L-homoserine + H2O <=> L-Threonine + Orthophosphate (R01466, EC 4.2.3.1). Catalysed by threonine synthase: Cabther_A0470.
- LysW-L-glutamyl 5-phosphate <=> LysW-L-glutamate 5-semialdehyde. LysW-L-glutamyl 5-phosphate + NADPH + H+ <=> LysW-L-glutamate 5-semialdehyde + NADP+ + Orthophosphate (R10931, EC 1.2.1.106). Catalysed by [amino group carrier protein]-6-phospho-L-2-aminoadipate/5-phospho-L-glutamate reductase: Cabther_B0218.
- LysW-L-glutamate 5-semialdehyde <=> LysW-L-ornithine. LysW-L-glutamate 5-semialdehyde + L-Glutamate <=> LysW-L-ornithine + 2-Oxoglutarate (R10932, EC 2.6.1.-). Catalysed by [amino-group carrier protein]-gamma-(L-lysyl/L-ornithyl)-L-glutamate aminotransferase: Cabther_A0540.
- L-Serine <=> Pyruvate. L-Serine <=> Pyruvate + Ammonia (R00220, EC 4.3.1.19). Catalysed by threonine dehydratase: Cabther_B0605.
- 3-Aminopropanal <=> beta-Alanine. 3-Aminopropanal + NAD+ + H2O <=> beta-Alanine + NADH + H+ (R00904, EC 1.2.1.3). Catalysed by aldehyde dehydrogenase (NAD+): Cabther_B0254.
- 8-Amino-7-(carboxyamino)nonanoate <=> Dethiobiotin. 8-Amino-7-(carboxyamino)nonanoate + ATP <=> Dethiobiotin + ADP + Orthophosphate (R12934, EC 6.3.3.3). Catalysed by dethiobiotin synthetase: Cabther_A0525.
- L-Glutamate + L-Cysteine <=> gamma-L-Glutamyl-L-cysteine. ATP + L-Glutamate + L-Cysteine <=> ADP + Orthophosphate + gamma-L-Glutamyl-L-cysteine (R00894, EC 6.3.2.2). Catalysed by glutamate---cysteine ligase / carboxylate-amine ligase: Cabther_A1809.
- L-Histidine <=> Hercynine. L-Histidine + 3 S-Adenosyl-L-methionine + H+ <=> Hercynine + 3 S-Adenosyl-L-homocysteine (R01169, EC 2.1.1.44). Catalysed by L-histidine Nalpha-methyltransferase: Cabther_A1317.
- UDP-N-acetyl-alpha-D-glucosamine <=> UDP-N-acetyl-2-amino-2-deoxy-D-glucuronate. UDP-N-acetyl-alpha-D-glucosamine + 2 NAD+ + H2O <=> UDP-N-acetyl-2-amino-2-deoxy-D-glucuronate + 2 NADH + 2 H+ (R00421, EC 1.1.1.136). Catalysed by UDP-N-acetyl-D-glucosamine dehydrogenase: Cabther_B0210.
- UDP-2-acetamido-3-amino-2,3-dideoxy-alpha-D-glucuronate <=> UDP-2,3-diacetamido-2,3-dideoxy-alpha-D-glucuronate. Acetyl-CoA + UDP-2-acetamido-3-amino-2,3-dideoxy-alpha-D-glucuronate <=> CoA + UDP-2,3-diacetamido-2,3-dideoxy-alpha-D-glucuronate (R10100, EC 2.3.1.201). Catalysed by UDP-2-acetamido-3-amino-2,3-dideoxy-glucuronate N-acetyltransferase: Cabther_A1036.
- Decaprenol phosphate + UDP-N-acetyl-D-glucosamine <=> GlcNAc-pyrophosphoryldecaprenol. UDP-N-acetyl-D-glucosamine + Decaprenol phosphate <=> UMP + GlcNAc-pyrophosphoryldecaprenol (R12075, EC 2.7.8.35). Catalysed by UDP-GlcNAc:undecaprenyl-phosphate/decaprenyl-phosphate GlcNAc-1-phosphate transferase: Cabther_B0691.
- gamma-Carotene <=> 1'-Hydroxy-gamma-carotene. gamma-Carotene + H2O <=> 1'-Hydroxy-gamma-carotene (R07516, EC 4.2.1.131). Catalysed by carotenoid 1,2-hydratase: Cabther_A0575.
- 1D-myo-Inositol 3-phosphate <=> myo-Inositol. 1D-myo-Inositol 3-phosphate + H2O <=> myo-Inositol + Orthophosphate (R01187, EC 3.1.3.25). Catalysed by myo-inositol-1(or 4)-monophosphatase: Cabther_B0785.
- L-Arginine <=> Agmatine. L-Arginine <=> Agmatine + CO2 (R00566, EC 4.1.1.19). Catalysed by arginine decarboxylase: Cabther_A2075.
- N4-Acetylaminobutanal <=> 4-Acetamidobutanoate. N4-Acetylaminobutanal + NAD+ + H2O <=> 4-Acetamidobutanoate + NADH + H+ (R05050, EC 1.2.1.3). Catalysed by aldehyde dehydrogenase (NAD+): Cabther_B0254.
- gamma-L-Glutamylputrescine <=> gamma-Glutamyl-gamma-aminobutyraldehyde. gamma-L-Glutamylputrescine + H2O + Oxygen <=> gamma-Glutamyl-gamma-aminobutyraldehyde + Ammonia + Hydrogen peroxide (R07415, EC 1.4.3.-). Catalysed by gamma-glutamylputrescine oxidase: Cabther_A1500.
- UDP-alpha-D-galactose <=> UDP-glucose. UDP-glucose <=> UDP-alpha-D-galactose (R00291, EC 5.1.3.2). Catalysed by UDP-glucose 4-epimerase: Cabther_A0767, Cabther_A1147, Cabther_B0224, Cabther_B0337, Cabther_B0778.
- 1-Acyl-sn-glycerol 3-phosphate <=> Phosphatidate. Phosphatidate + CoA <=> 1-Acyl-sn-glycerol 3-phosphate + Acyl-CoA (R02241, EC 2.3.1.51). Catalysed by 1-acyl-sn-glycerol-3-phosphate acyltransferase: Cabther_A0103, Cabther_A0960, Cabther_A1092, Cabther_A1230, Cabther_A1278.
- 2,5-Dioxopentanoate <=> 2-Oxoglutarate. 2,5-Dioxopentanoate + NADP+ + H2O <=> 2-Oxoglutarate + NADPH + H+ (R00264, EC 1.2.1.3). Catalysed by aldehyde dehydrogenase (NAD+): Cabther_B0254.
- (S)-1-Pyrroline-5-carboxylate <=> L-Proline. L-Proline + NAD+ <=> (S)-1-Pyrroline-5-carboxylate + NADH + H+ (R01248, EC 1.5.1.2). Catalysed by pyrroline-5-carboxylate reductase: Cabther_B0454.
- N-Acetylmuramate <=> N-Acetylmuramic acid alpha-1-phosphate. N-Acetylmuramate + ATP <=> N-Acetylmuramic acid alpha-1-phosphate + ADP (R11024, EC 2.7.1.221). Catalysed by N-acetylmuramate 1-kinase: Cabther_A2182.
- 4-Aminobutanoate <=> Succinate semialdehyde. 4-Aminobutanoate + 2-Oxoglutarate <=> Succinate semialdehyde + L-Glutamate (R01648, EC 2.6.1.19). Catalysed by 4-aminobutyrate aminotransferase: Cabther_A0253.
- L-Arogenate <=> L-Phenylalanine. L-Arogenate <=> L-Phenylalanine + H2O + CO2 (R00691, EC 4.2.1.51). Catalysed by prephenate dehydratase: Cabther_A2148.
- N-Acylsphingosine <=> Glucosylceramide. UDP-glucose + N-Acylsphingosine <=> UDP + Glucosylceramide (R01497, EC 2.4.1.80). Catalysed by ceramide glucosyltransferase: Cabther_A0245, Cabther_B0247, Cabther_B0595.
- Starch <=> D-Glucose 1-phosphate. Starch + Orthophosphate <=> Amylose + D-Glucose 1-phosphate (R02111, EC 2.4.1.1). Catalysed by glycogen phosphorylase: Cabther_A0789; 4-alpha-glucanotransferase: Cabther_B0690.
- UDP-N-acetyl-alpha-D-glucosamine <=> UDP-N-acetyl-D-mannosamine (R00420, EC 5.1.3.14). Catalysed by UDP-N-acetylglucosamine 2-epimerase (non-hydrolysing): Cabther_A2121.
- Hexadecanoic acid <=> Palmitoyl-CoA. ATP + Hexadecanoic acid + CoA <=> AMP + Palmitoyl-CoA + Diphosphate (R01280, EC 6.2.1.3). Catalysed by long-chain-fatty-acid---CoA ligase: Cabther_A0243, Cabther_A1473, Cabther_B0788.
- Ubiquinone + NADH + H+ => Ubiquinol + NAD+. Ubiquinone + NADH + H+ + 4 H+ <=> Ubiquinol + NAD+ + 4 H+ (R11945, EC 7.1.1.2). Catalysed by NADH-quinone oxidoreductase subunit A: Cabther_A1118, Cabther_A1874; NADH-quinone oxidoreductase subunit B: Cabther_A1119, Cabther_A1873; NADH-quinone oxidoreductase subunit C: Cabther_A1120, Cabther_A2038; NADH-quinone oxidoreductase subunit D: Cabther_A1121, Cabther_A2037; NADH-quinone oxidoreductase subunit E: Cabther_A1122; NADH-quinone oxidoreductase subunit F: Cabther_A1545; NADH-quinone oxidoreductase subunit G: Cabther_A0529; NADH-quinone oxidoreductase subunit H: Cabther_A1668, Cabther_A2036; NADH-quinone oxidoreductase subunit I: Cabther_A0467, Cabther_A2253; NADH-quinone oxidoreductase subunit J: Cabther_A1359, Cabther_A2035; NADH-quinone oxidoreductase subunit K: Cabther_A1357, Cabther_A2034; NADH-quinone oxidoreductase subunit L: Cabther_A1356, Cabther_A2033; NADH-quinone oxidoreductase subunit M: Cabther_A1355, Cabther_A2032; NADH-quinone oxidoreductase subunit N: Cabther_A0149, Cabther_A2031.
- D-Ribose 5-phosphate <=> 5-Phospho-alpha-D-ribose 1-diphosphate. ATP + D-Ribose 5-phosphate <=> AMP + 5-Phospho-alpha-D-ribose 1-diphosphate (R01049, EC 2.7.6.1). Catalysed by ribose-phosphate pyrophosphokinase: Cabther_A1644.
- Plastoquinol + Oxidized plastocyanin => Plastoquinone + Reduced plastocyanin. Plastoquinol + 2 Oxidized plastocyanin + 2 H+ <=> Plastoquinone + 2 Reduced plastocyanin + 4 H+ (R03817, EC 7.1.1.6). Catalysed by cytochrome b6-f complex iron-sulfur subunit: Cabther_A0914.
- D-Ribose 5-phosphate + D-Glyceraldehyde 3-phosphate + L-Glutamine <=> Pyridoxal phosphate. D-Ribose 5-phosphate + D-Glyceraldehyde 3-phosphate + L-Glutamine <=> Pyridoxal phosphate + L-Glutamate + 3 H2O + Orthophosphate (R10089, EC 4.3.3.6). Catalysed by pyridoxal 5'-phosphate synthase pdxS subunit: Cabther_A2160; pyridoxal 5'-phosphate synthase pdxT subunit: Cabther_A2189.
- 2-Oxoadipate <=> Glutaryl-CoA. 2-Oxoadipate + CoA + NAD+ <=> Glutaryl-CoA + CO2 + NADH + H+ (R01933, EC 1.2.1.-). Catalysed by dihydrolipoyl dehydrogenase: Cabther_A2232.
- Malonyl-[acyl-carrier protein] + Hexadecanoyl-[acp] <=> 3-Oxostearoyl-[acp]. Hexadecanoyl-[acp] + Malonyl-[acyl-carrier protein] <=> 3-Oxostearoyl-[acp] + Acyl-carrier protein + CO2 (R07762, EC 2.3.1.179). Catalysed by 3-oxoacyl-[acyl-carrier-protein] synthase II: Cabther_A1565, Cabther_A1830.
- 3-Oxostearoyl-[acp] <=> (3R)-3-Hydroxyoctadecanoyl-[acyl-carrier protein]. 3-Oxostearoyl-[acp] + NADPH + H+ <=> (3R)-3-Hydroxyoctadecanoyl-[acyl-carrier protein] + NADP+ (R07763, EC 1.1.1.100). Catalysed by 3-oxoacyl-[acyl-carrier protein] reductase: Cabther_A1228, Cabther_B0684.
- (3R)-3-Hydroxyoctadecanoyl-[acyl-carrier protein] <=> (2E)-Octadecenoyl-[acp]. (3R)-3-Hydroxyoctadecanoyl-[acyl-carrier protein] <=> (2E)-Octadecenoyl-[acp] + H2O (R07764, EC 2.3.1.-, 4.2.1.-). Catalysed by 3-hydroxyacyl-[acyl-carrier-protein] dehydratase: Cabther_A1127.
- (2E)-Octadecenoyl-[acp] <=> Octadecanoyl-[acyl-carrier protein]. (2E)-Octadecenoyl-[acp] + NADH + H+ <=> Octadecanoyl-[acyl-carrier protein] + NAD+ (R07765, EC 1.3.1.9). Catalysed by enoyl-[acyl-carrier protein] reductase I: Cabther_A0782.
- Retinol <=> Retinal. Retinol + NAD+ <=> Retinal + NADH + H+ (R02124, EC 1.1.1.1). Catalysed by alcohol dehydrogenase, propanol-preferring: Cabther_A1652.
- CoA <=> Acyl-carrier protein. CoA + Apo-[acyl-carrier protein] <=> Adenosine 3',5'-bisphosphate + Acyl-carrier protein (R01625, EC 2.7.8.-). Catalysed by 4'-phosphopantetheinyl transferase: Cabther_A1343.
- Pantetheine 4'-phosphate <=> Dephospho-CoA. Dephospho-CoA + H2O <=> Pantetheine 4'-phosphate + AMP (R03036, EC 3.6.1.9). Catalysed by nucleoside triphosphate diphosphatase: Cabther_A1099.
- Acetoacetyl-CoA <=> (S)-3-Hydroxybutanoyl-CoA. (S)-3-Hydroxybutanoyl-CoA + NADP+ <=> Acetoacetyl-CoA + NADPH + H+ (R01976, EC 1.1.1.157). Catalysed by 3-hydroxybutyryl-CoA dehydrogenase: Cabther_A0286, Cabther_B0060.
- (S)-3-Hydroxybutanoyl-CoA <=> (R)-3-Hydroxybutanoyl-CoA (R03276, EC 5.1.2.3). Catalysed by 3-hydroxyacyl-CoA dehydrogenase / enoyl-CoA hydratase / 3-hydroxybutyryl-CoA epimerase: Cabther_B0570.
- (R)-3-Hydroxybutanoyl-CoA <=> Poly-beta-hydroxybutyrate. n (R)-3-Hydroxybutanoyl-CoA <=> Poly-beta-hydroxybutyrate + n CoA (R04254, EC 2.3.1.304). Catalysed by poly[(R)-3-hydroxyalkanoate] polymerase subunit PhaC: Cabther_A1342, Cabther_B0296, Cabther_B0314.
- 3-Oxopropanoate <=> beta-Alanine. beta-Alanine + 2-Oxoglutarate <=> 3-Oxopropanoate + L-Glutamate (R00908, EC 2.6.1.19). Catalysed by 4-aminobutyrate aminotransferase: Cabther_A0253.
- Propanoyl-CoA <=> Propanoyl phosphate. Propanoyl-CoA + Orthophosphate <=> Propanoyl phosphate + CoA (R00921, EC 2.3.1.8). Catalysed by phosphate acetyltransferase: Cabther_A1909.
- Propanoyl-CoA <=> 2-Methylacetoacetyl-CoA. Propanoyl-CoA + Acetyl-CoA <=> CoA + 2-Methylacetoacetyl-CoA (R00927, EC 2.3.1.16). Catalysed by acetyl-CoA acyltransferase: Cabther_A1476.
- 2,5-Dichloro-4-oxohex-2-enedioate <=> 2,5-Dichloro-carboxymethylenebut-2-en-4-olide. 2,5-Dichloro-carboxymethylenebut-2-en-4-olide + H2O <=> 2,5-Dichloro-4-oxohex-2-enedioate (R06835, EC 3.1.1.45). Catalysed by carboxymethylenebutenolidase: Cabther_A1261, Cabther_B0114.
- L-Glutamate <=> L-Glutamine. L-Glutamine + H2O <=> L-Glutamate + Ammonia (R00256, EC 3.5.1.2, 6.3.5.5). Catalysed by glutaminase: Cabther_A2004; carbamoyl-phosphate synthase large subunit: Cabther_A1794; carbamoyl-phosphate synthase small subunit: Cabther_A2012; phosphoribosylformylglycinamidine synthase subunit PurQ / glutaminase: Cabther_A0091.
- L-Glutamate <=> D-Glutamate (R00260, EC 5.1.1.3). Catalysed by glutamate racemase: Cabther_A1779.
- 2-Oxoglutarate <=> L-Glutamate. L-Glutamate + NAD+ + H2O <=> 2-Oxoglutarate + Ammonia + NADH + H+ (R00243, EC 1.4.1.3). Catalysed by glutamate dehydrogenase (NAD(P)+): Cabther_A2079, Cabther_B0781.
- Glycine + 2-Oxoglutarate <=> Glyoxylate + L-Glutamate. Glycine + H2O + Oxygen <=> Glyoxylate + Ammonia + Hydrogen peroxide (R00366, EC 1.4.3.3). Catalysed by D-amino-acid oxidase: Cabther_A1449.
- (4R)-4-Hydroxy-2-oxoglutarate <=> L-erythro-4-Hydroxyglutamate. L-erythro-4-Hydroxyglutamate + 2-Oxoglutarate <=> (4R)-4-Hydroxy-2-oxoglutarate + L-Glutamate (R05052, EC 2.6.1.1). Catalysed by aspartate aminotransferase: Cabther_A2136, Cabther_A2164.
- Glycine <=> L-Threonine. L-Threonine <=> Glycine + Acetaldehyde (R00751, EC 4.1.2.48). Catalysed by threonine aldolase: Cabther_A1977.
- Acetate <=> Acetyl adenylate. ATP + Acetate <=> Diphosphate + Acetyl adenylate (R00316, EC 6.2.1.1). Catalysed by acetyl-CoA synthetase: Cabther_B0662.
- Acetyl adenylate <=> Acetyl-CoA. Acetyl adenylate + CoA <=> AMP + Acetyl-CoA (R00236, EC 6.2.1.1). Catalysed by acetyl-CoA synthetase: Cabther_B0662.
- Acetaldehyde <=> Acetate. Acetaldehyde + NAD+ + H2O <=> Acetate + NADH + H+ (R00710, EC 1.2.1.3). Catalysed by aldehyde dehydrogenase (NAD+): Cabther_B0254.
- alpha-D-Ribose 1,2-cyclic phosphate 5-phosphate <=> D-Ribose 1,5-bisphosphate. alpha-D-Ribose 1,2-cyclic phosphate 5-phosphate + H2O <=> D-Ribose 1,5-bisphosphate (R10205, EC 3.1.4.55). Catalysed by phosphoribosyl 1,2-cyclic phosphate phosphodiesterase: Cabther_A0456.
- Acetyl phosphate <=> Acetate. Acetyl phosphate + H2O <=> Acetate + Orthophosphate (R00317, EC 3.6.1.7). Catalysed by acylphosphatase: Cabther_B0184.
- Pyruvate <=> (S)-Lactate. (S)-Lactate + NAD+ <=> Pyruvate + NADH + H+ (R00703, EC 1.1.1.27). Catalysed by L-lactate dehydrogenase: Cabther_A0304.
- Pyruvate <=> L-Cysteine. L-Cysteine + H2O <=> Hydrogen sulfide + Pyruvate + Ammonia (R00782, EC 4.4.1.13). Catalysed by cysteine-S-conjugate beta-lyase: Cabther_A0450.
- L-Cystine <=> Thiocysteine. L-Cystine + H2O <=> Pyruvate + Ammonia + Thiocysteine (R02408, EC 4.4.1.13). Catalysed by cysteine-S-conjugate beta-lyase: Cabther_A0450.
- L-Cysteate <=> 3-Sulfopyruvate. L-Cysteate + 2-Oxoglutarate <=> 3-Sulfopyruvate + L-Glutamate (R02433, EC 2.6.1.1). Catalysed by aspartate aminotransferase: Cabther_A2136, Cabther_A2164.
- D-Alanine <=> D-Alanyl-D-alanine. ATP + 2 D-Alanine <=> ADP + Orthophosphate + D-Alanyl-D-alanine (R01150, EC 6.3.2.4). Catalysed by D-alanine-D-alanine ligase: Cabther_A1113.
- 3-Sulfinylpyruvate <=> 3-Sulfino-L-alanine. 3-Sulfino-L-alanine + 2-Oxoglutarate <=> 3-Sulfinylpyruvate + L-Glutamate (R02619, EC 2.6.1.1). Catalysed by aspartate aminotransferase: Cabther_A2136, Cabther_A2164.
- L-Cysteine + [Enzyme]-cysteine <=> [Enzyme]-S-sulfanylcysteine. [Enzyme]-cysteine + L-Cysteine <=> [Enzyme]-S-sulfanylcysteine + L-Alanine (R07460, EC 2.8.1.7). Catalysed by cysteine desulfurase: Cabther_A0469.
- Mercaptopyruvate <=> L-Cysteine. L-Cysteine + 2-Oxoglutarate <=> Mercaptopyruvate + Glutamate (R00896, EC 2.6.1.1). Catalysed by aspartate aminotransferase: Cabther_A2136, Cabther_A2164.
- Phosphoenolpyruvate <=> Pyruvate. Nucleoside triphosphate + Pyruvate <=> NDP + Phosphoenolpyruvate (R02320, EC 2.7.1.40). Catalysed by pyruvate kinase: Cabther_A1384.
- L-Threonine O-3-phosphate <=> D-1-Aminopropan-2-ol O-phosphate. L-Threonine O-3-phosphate <=> D-1-Aminopropan-2-ol O-phosphate + CO2 (R06530, EC 4.1.1.81). Catalysed by threonine-phosphate decarboxylase: Cabther_A0848.
- 2-Oxoglutarate <=> Succinyl-CoA. 2-Oxoglutarate + CoA + NAD+ <=> Succinyl-CoA + CO2 + NADH + H+ (R08549, EC 1.2.1.105). Catalysed by dihydrolipoyl dehydrogenase: Cabther_A2232.
- D-Glutamate <=> D-Glutamine. D-Glutamine + H2O <=> D-Glutamate + Ammonia (R01579, EC 3.5.1.2). Catalysed by glutaminase: Cabther_A2004; phosphoribosylformylglycinamidine synthase subunit PurQ / glutaminase: Cabther_A0091.
- 5'-Methylthioadenosine <=> 5'-S-Methyl-5'-thioinosine. 5'-Methylthioadenosine + H2O <=> 5'-S-Methyl-5'-thioinosine + Ammonia (R09660, EC 3.5.4.31). Catalysed by 5-methylthioadenosine/S-adenosylhomocysteine deaminase: Cabther_A2117, Cabther_A2266.
- 2-Methylpropanoyl-CoA <=> 2-Methylprop-2-enoyl-CoA. 2-Methylpropanoyl-CoA + Acceptor <=> 2-Methylprop-2-enoyl-CoA + Reduced acceptor (R02661, EC 1.3.8.5, 1.3.8.7). Catalysed by acyl-CoA dehydrogenase: Cabther_B0161; short-chain 2-methylacyl-CoA dehydrogenase: Cabther_A0832.
- 2-Methylprop-2-enoyl-CoA <=> (S)-3-Hydroxyisobutyryl-CoA. 2-Methylprop-2-enoyl-CoA + H2O <=> (S)-3-Hydroxyisobutyryl-CoA (R04224, EC 4.2.1.17). Catalysed by 3-hydroxyacyl-CoA dehydrogenase / enoyl-CoA hydratase / 3-hydroxybutyryl-CoA epimerase: Cabther_B0570.
- (S)-Methylmalonate semialdehyde <=> Methylmalonate. (S)-Methylmalonate semialdehyde + NAD+ + H2O <=> Methylmalonate + NADH + H+ (R03869, EC 1.2.1.3). Catalysed by aldehyde dehydrogenase (NAD+): Cabther_B0254.
- Phenylpyruvate <=> 2-Hydroxyphenylacetate. Phenylpyruvate + Oxygen <=> 2-Hydroxyphenylacetate + CO2 (R01372, EC 1.13.11.27). Catalysed by 4-hydroxyphenylpyruvate dioxygenase: Cabther_A2050.
- Phenylacetic acid <=> Phenylacetaldehyde. Phenylacetaldehyde + NAD+ + H2O <=> Phenylacetic acid + NADH + H+ (R02536, EC 1.2.1.39). Catalysed by phenylacetaldehyde dehydrogenase: Cabther_B0098.
- L-Phenylalanine <=> L-Tyrosine. Tetrahydrobiopterin + L-Phenylalanine + Oxygen <=> Dihydrobiopterin + L-Tyrosine + H2O (R01795, EC 1.14.16.1). Catalysed by phenylalanine-4-hydroxylase: Cabther_A0770.
- 4-Hydroxyphenylacetaldehyde <=> 4-Hydroxyphenylacetate. 4-Hydroxyphenylacetaldehyde + NAD+ + H2O <=> 4-Hydroxyphenylacetate + NADH + H+ (R02695, EC 1.2.1.39). Catalysed by phenylacetaldehyde dehydrogenase: Cabther_B0098.
- Mandelonitrile <=> Prunasin. Prunasin + H2O <=> Mandelonitrile + D-Glucose (R02558, EC 3.2.1.21). Catalysed by beta-glucosidase: Cabther_A0309.
- Prunasin <=> Amygdalin. Prunasin + D-Glucose <=> Amygdalin + H2O (R02985, EC 3.2.1.21). Catalysed by beta-glucosidase: Cabther_A0309.
- Quercetin <=> Isoquercitrin. Isoquercitrin + H2O <=> Quercetin + beta-D-Glucose (R13065, EC 3.2.1.21). Catalysed by beta-glucosidase: Cabther_A0309.
- Itaconate <=> Itaconyl-CoA. ATP + Itaconate + CoA <=> ADP + Orthophosphate + Itaconyl-CoA (R02404, EC 6.2.1.5). Catalysed by succinyl-CoA synthetase alpha subunit: Cabther_A0318, Cabther_A1177; succinyl-CoA synthetase beta subunit: Cabther_A1746.
- 2-Aminomuconate <=> gamma-Oxalocrotonate. 2-Aminomuconate + H2O <=> gamma-Oxalocrotonate + Ammonia (R03887, EC 3.5.99.5). Catalysed by 2-aminomuconate deaminase: Cabther_A0369.
- D-Fructose 6-phosphate <=> D-Fructose 1,6-bisphosphate. Diphosphate + D-Fructose 6-phosphate <=> Orthophosphate + D-Fructose 1,6-bisphosphate (R00764, EC 2.7.1.90). Catalysed by ATP-dependent phosphofructokinase / diphosphate-dependent phosphofructokinase: Cabther_A1892.
- GTP <=> GMP. GTP + H2O <=> GMP + Diphosphate (R00426, EC 3.6.1.9). Catalysed by nucleoside triphosphate diphosphatase: Cabther_A1099.
- GTP <=> Guanosine 3'-diphosphate 5'-triphosphate. ATP + GTP <=> AMP + Guanosine 3'-diphosphate 5'-triphosphate (R00429, EC 2.7.6.5). Catalysed by GTP diphosphokinase / guanosine-3',5'-bis(diphosphate) 3'-diphosphatase: Cabther_A0112.
- Guanosine 3'-diphosphate 5'-triphosphate <=> Guanosine 3',5'-bis(diphosphate). Guanosine 3'-diphosphate 5'-triphosphate + H2O <=> Guanosine 3',5'-bis(diphosphate) + Orthophosphate (R03409, EC 3.6.1.11, 3.6.1.40). Catalysed by exopolyphosphatase / guanosine-5'-triphosphate,3'-diphosphate pyrophosphatase: Cabther_A0002.
- Guanosine 3',5'-bis(diphosphate) <=> GDP. Guanosine 3',5'-bis(diphosphate) + H2O <=> GDP + Diphosphate (R00336, EC 3.1.7.2). Catalysed by GTP diphosphokinase / guanosine-3',5'-bis(diphosphate) 3'-diphosphatase: Cabther_A0112.
- GDP <=> GTP. GTP + Pyruvate <=> GDP + Phosphoenolpyruvate (R00430, EC 2.7.1.40). Catalysed by pyruvate kinase: Cabther_A1384.
- GTP <=> 3',5'-Cyclic GMP. GTP <=> 3',5'-Cyclic GMP + Diphosphate (R00434, EC 4.6.1.1). Catalysed by adenylate cyclase: Cabther_B0819; adenylate cyclase, class 2: Cabther_A0532.
- Guanine <=> GMP. GMP + Diphosphate <=> Guanine + 5-Phospho-alpha-D-ribose 1-diphosphate (R01229, EC 2.4.2.8). Catalysed by hypoxanthine phosphoribosyltransferase: Cabther_A0562.
- Xanthine <=> Xanthosine 5'-phosphate. Xanthosine 5'-phosphate + Diphosphate <=> Xanthine + 5-Phospho-alpha-D-ribose 1-diphosphate (R02142, EC 2.4.2.8). Catalysed by hypoxanthine phosphoribosyltransferase: Cabther_A0562.
- Xanthosine 5'-phosphate <=> Xanthosine. Xanthosine 5'-phosphate + H2O <=> Xanthosine + Orthophosphate (R02719, EC 3.1.3.5). Catalysed by 5'/3'-nucleotidase: Cabther_A0961; 5'-nucleotidase / UDP-sugar diphosphatase: Cabther_A0889.
- Xanthosine <=> Xanthine. Xanthosine + Orthophosphate <=> Xanthine + alpha-D-Ribose 1-phosphate (R02297, EC 2.4.2.1). Catalysed by purine-nucleoside phosphorylase: Cabther_A1329.
- dGTP <=> dGMP. dGTP + H2O <=> dGMP + Diphosphate (R01855, EC 3.6.1.-). Catalysed by XTP/dITP diphosphohydrolase: Cabther_A2252.
- Deoxyguanosine <=> dGMP. dGMP + H2O <=> Deoxyguanosine + Orthophosphate (R01968, EC 3.1.3.5). Catalysed by 5'/3'-nucleotidase: Cabther_A0961; 5'-nucleotidase / UDP-sugar diphosphatase: Cabther_A0889.
- Deoxyguanosine <=> Guanine. Deoxyguanosine + Orthophosphate <=> Guanine + 2-Deoxy-D-ribose 1-phosphate (R01969, EC 2.4.2.1). Catalysed by purine-nucleoside phosphorylase: Cabther_A1329.
- GTP <=> dGTP. GTP + Formate <=> dGTP + CO2 + H2O (R11633, EC 1.1.98.6). Catalysed by ribonucleoside-triphosphate reductase (formate): Cabther_A1981.
- Tetrahydrofolate <=> Folinic acid. Folinic acid + L-Glutamate <=> Tetrahydrofolate + N-Formyl-L-glutamate (R03189, EC 2.1.2.5). Catalysed by glutamate formiminotransferase / 5-formyltetrahydrofolate cyclo-ligase: Cabther_A1910.
- Folinic acid <=> 5,10-Methenyltetrahydrofolate. ATP + Folinic acid + H+ <=> ADP + Orthophosphate + 5,10-Methenyltetrahydrofolate (R02301, EC 6.3.3.2). Catalysed by glutamate formiminotransferase / 5-formyltetrahydrofolate cyclo-ligase: Cabther_A1910.
- Tetrahydrofolate <=> 10-Formyltetrahydrofolate. L-Methionyl-tRNA + 10-Formyltetrahydrofolate <=> Tetrahydrofolate + N-Formylmethionyl-tRNA (R03940, EC 2.1.2.9). Catalysed by methionyl-tRNA formyltransferase: Cabther_A1516.
- Tetrahydrofolate <=> 5,10-Methenyltetrahydrofolate. 5'-Phosphoribosylglycinamide + 5,10-Methenyltetrahydrofolate + H2O <=> 5'-Phosphoribosyl-N-formylglycinamide + Tetrahydrofolate (R04326, EC 2.1.2.2). Catalysed by phosphoribosylglycinamide formyltransferase 1: Cabther_A0367.
- L-Methionine <=> Methanethiol. O-Acetyl-L-homoserine + Methanethiol <=> L-Methionine + Acetate (R00651, EC 2.5.1.49). Catalysed by O-acetylhomoserine (thiol)-lyase: Cabther_B0065.
